119856.8 (emmamglass/PATHGENN): Starch and sucrose metabolism
Organism: Francisella tularensis subsp. tularensis
6 reactions and 8 genes.
The model file names no subsystems; reactions are grouped by the subsystem or pathway that their identifiers have in BiGG, VMH, KEGG or MetaCyc, so a group may be only a fragment of its pathway.
Gene identifiers with a prefix, such as ftl:FTL_0485, appear to be sequence matches in KEGG and can belong to other species.

1. Adenosine Diphosphate Glucose Pyrophosphorylase, EC 2.7.7.27
   ATP + Glucose-1-phosphate -> ADPglucose + PPi  (cytosol)
   Genes: ftl:FTL_0485

2. Beta-Fructofuranosidase, EC 3.2.1.26
   6-Phosphosucrose + H2O <-> D-glucose-6-phosphate + D-Fructose  (cytosol)
   Genes: ftd:AS84_657

3. R06088, EC 3.2.1.20, 3.2.1.26, 3.2.1.48
   Sucrose + H2O <-> ALPHA-D-GLUCOSE + FRUCTOSE  (cytosol)
   Genes: ftd:AS84_657 or ftd:AS84_1623

4. Hexokinase, EC 2.7.1.1, 2.7.1.4
   FRUCTOSE + ATP <-> ADP + H+ + 6-O-phosphonato-beta-D-fructofuranose  (cytosol)
   Genes: ftm:FTM_1345

5. 1,4-alpha-D-Glucan:orthophosphate alpha-D-glucosyltransferase, EC 2.4.1.1
   Amylose + Glucose-1-phosphate <-> Starch + Phosphate  (cytosol)
   Genes: ftd:AS84_168 or ftd:AS84_169 or ftd:AS84_174

6. beta-D-Glucose 1-phosphate 1,6-phosphomutase, EC 5.4.2.6
   beta-D-Glucose 1-phosphate <-> beta-D-Glucose 6-phosphate  (cytosol)
   Genes: csc:Csac_0438